Alternate Carbon and Nitrogen source, Amines and Polyamines Metabolism in an organism or community that the file does not name
Subsystem of SRR9220044.asm1 (Gibbons-Lab/2021_microbiome_course_data), a genome-scale metabolic model of an organism or community that the file does not name. It holds 6 reactions and 2 genes.
The model file names no subsystems; reactions are grouped by the subsystem or pathway that their identifiers have in BiGG, VMH, KEGG or MetaCyc, so a group may be only a fragment of its pathway.

reaction | equation | compartment | EC | gene rule | PMID
Betaine-aldehyde dehydrogenase | Betaine aldehyde + H2O + NADP+ → Glycine betaine + 2 H+ + NADPH | cytosol | 1.2.1.8 | k141_151_20 | -
CHOLINE-SULFATASE-RXN | Choline sulfate + H2O → Choline + H+ + Sulfate | cytosol | 3.1.6.6 | - | -
Carnitine 3 dehydrogenase | L-Carnitine + NAD+ → 3 dehydrocarnitine + H+ + NADH | cytosol | - | - | -
3 oxoacid CoA transferase  Succinyl CoA dehydrocarnitine | 3 dehydrocarnitine + Succinyl-CoA → 3 dehydrocarnitine coenzyme A + Succinate | cytosol | - | - | -
Glycine betaine CoA C acetyltransferase | CoA + 3 dehydrocarnitine coenzyme A ⇌ Acetyl-CoA + Glycine betaine coenzyme A | cytosol | - | k141_56_120 | -
Glycine betaine CoA thioesterase | Glycine betaine coenzyme A + H2O → CoA + Glycine betaine + H+ | cytosol | - | - | -

Genes: k141_151_20, k141_56_120